Propanoate metabolism in Helicobacter pylori Hp H 36
Subsystem of AGORA2 Helicobacter pylori Hp H 36, a genome-scale metabolic model of Helicobacter pylori Hp H 36, version 2.01. It holds 7 reactions and 10 genes.
Reactions are grouped by the subsystem they have in other AGORA2 strains.

reaction | equation | compartment | EC | gene rule | PMID
ATP:branched-chain-fatty-acid 1-phosphotransferase | ATP + proton + Isobutyrate, 2-Methylpropanoate <=> 2-Methylpropanoyl phosphate + ADP | cytoplasm | - | WP_000909627.1 | -
(S)-Methylmalonyl-CoA hydrolase | Water + (S)-methylmalonyl-CoA(5-) <=> Methylmalonate + Coenzyme A + proton | cytoplasm | - | AYS58_RS05870 | -
3-Oxopropanoate:NADP+ oxidoreductase (decarboxylating, CoA-acetylating) | Coenzyme A + 3-oxopropanoate + Nicotinamide adenine dinucleotide phosphate <=> proton + Malonyl-CoA + Nicotinamide adenine dinucleotide phosphate - reduced | cytoplasm | - | WP_000860903.1 or AYS58_RS06420 | -
Malonyl CoA pyruvate carboxytransferase | Malonyl-CoA + Pyruvate <=> Acetyl-CoA + Oxaloacetate | cytoplasm | - | AYS58_RS02370 or WP_001124633.1 | -
S 2 Methyl 3 oxopropanoyl CoA pyruvate carboxyltransferase | (S)-methylmalonyl-CoA(5-) + Pyruvate <=> Oxaloacetate + Propanoyl-CoA | cytoplasm | - | AYS58_RS02370 or WP_001124633.1 | -
Phosphate acetyltransferase | hydrogenphosphate + Propanoyl-CoA => Coenzyme A + Propanoyl phosphate | cytoplasm | 2.3.1.8 | WP_001191494.1 or AYS58_RS04975 | -
Propionate kinase | ADP + Propanoyl phosphate <=> ATP + Propionate | cytoplasm | 2.7.2.1 | AYS58_RS04980 or WP_000404808.1 | -